# Arginine and proline metabolism - Salmonella enterica subsp. enterica serovar Typhimurium LT2
KEGG pathway stm00330
Organism: Salmonella enterica subsp. enterica serovar Typhimurium LT2 (Prokaryotes > Bacteria > Enterobacteria > Salmonella)
The steps and any description are KEGG's general ones. This genome's genes are matched to them by orthology.
Class: Metabolism > Amino acid metabolism

Arginine succinyltransferase pathway, arginine => glutamate (module M00879, complete in this genome)
Step 1: L-Arginine => N2-Succinyl-L-arginine. Succinyl-CoA + L-Arginine <=> CoA + N2-Succinyl-L-arginine (R00832, EC 2.3.1.109). Catalysed by arginine N-succinyltransferase: astA (STM1304).
Step 2: N2-Succinyl-L-arginine => N2-Succinyl-L-ornithine. N2-Succinyl-L-arginine + 2 H2O <=> N2-Succinyl-L-ornithine + CO2 + 2 Ammonia (R04189, EC 3.5.3.23). Catalysed by succinylarginine dihydrolase: astB (STM1306).
Step 3: N2-Succinyl-L-ornithine => N-Succinyl-L-glutamate 5-semialdehyde. N2-Succinyl-L-ornithine + 2-Oxoglutarate <=> N-Succinyl-L-glutamate 5-semialdehyde + L-Glutamate (R04217, EC 2.6.1.81). Catalysed by succinylornithine aminotransferase: astC (STM1303).
Step 4: N-Succinyl-L-glutamate 5-semialdehyde => N-Succinyl-L-glutamate. N-Succinyl-L-glutamate 5-semialdehyde + NAD+ + H2O <=> N-Succinyl-L-glutamate + NADH + H+ (R05049, EC 1.2.1.71). Catalysed by succinylglutamic semialdehyde dehydrogenase: astD (STM1305).
Step 5: N-Succinyl-L-glutamate => L-Glutamate. N-Succinyl-L-glutamate + H2O <=> L-Glutamate + Succinate (R00411, EC 3.5.1.96). Catalysed by succinylglutamate desuccinylase: astE (STM1307).

Polyamine biosynthesis, arginine => agmatine => putrescine => spermidine (module M00133, complete in this genome)
Step 1: L-Arginine => Agmatine. L-Arginine <=> Agmatine + CO2 (R00566, EC 4.1.1.19). Catalysed by arginine decarboxylase: adi (STM4296); arginine decarboxylase: speA (STM3086).
Step 2: Agmatine => Putrescine. Agmatine + H2O <=> Putrescine + Urea (R01157, EC 3.5.3.11). Catalysed by agmatinase: speB (STM3078).
Step 3: New starting compound: S-Adenosyl-L-methionine => S-Adenosylmethioninamine. S-Adenosyl-L-methionine + H+ <=> S-Adenosylmethioninamine + CO2 (R00178, EC 4.1.1.50). Catalysed by S-adenosylmethionine decarboxylase: speD (STM0165).
Step 4: S-Adenosylmethioninamine + Putrescine => Spermidine. S-Adenosylmethioninamine + Putrescine <=> 5'-Methylthioadenosine + Spermidine (R01920, EC 2.5.1.16). Catalysed by spermidine synthase: speE (STM0166).

Proline biosynthesis, glutamate => proline (module M00015, complete in this genome)
Step 1: L-Glutamate => L-Glutamyl 5-phosphate. ATP + L-Glutamate <=> ADP + L-Glutamyl 5-phosphate (R00239, EC 2.7.2.11). Catalysed by glutamate 5-kinase: proB (STM0321).
Step 2: L-Glutamyl 5-phosphate => L-Glutamate 5-semialdehyde. L-Glutamate 5-semialdehyde + Orthophosphate + NADP+ <=> L-Glutamyl 5-phosphate + NADPH + H+ (R03313, EC 1.2.1.41). Catalysed by glutamate-5-semialdehyde dehydrogenase: proA (STM0322).
Step 3: L-Glutamate 5-semialdehyde <=> (S)-1-Pyrroline-5-carboxylate. L-Glutamate 5-semialdehyde <=> (S)-1-Pyrroline-5-carboxylate + H2O (R03314). Non-enzymatic.
Step 4: (S)-1-Pyrroline-5-carboxylate <=> L-Proline. L-Proline + NADP+ <=> (S)-1-Pyrroline-5-carboxylate + NADPH + H+ (R01251, EC 1.5.1.2). Catalysed by pyrroline-5-carboxylate reductase: proC (STM0386).

Proline degradation, proline => glutamate (module M00970, complete in this genome)
Step 1: L-Proline => (S)-1-Pyrroline-5-carboxylate. L-Proline + Quinone <=> (S)-1-Pyrroline-5-carboxylate + Hydroquinone (R01253, EC 1.5.5.2). Catalysed by RHH-type transcriptional regulator, proline utilization regulon repressor / proline dehydrogenase / delta 1-pyrroline-5-carboxylate dehydrogenase: putA (STM1124).
Step 2: (S)-1-Pyrroline-5-carboxylate <=> L-Glutamate 5-semialdehyde. L-Glutamate 5-semialdehyde <=> (S)-1-Pyrroline-5-carboxylate + H2O (R03314). Non-enzymatic.
Step 3: L-Glutamate 5-semialdehyde => L-Glutamate. L-Glutamate 5-semialdehyde + NADP+ + H2O <=> L-Glutamate + NADPH + H+ (R13148, EC 1.2.1.88). Catalysed by RHH-type transcriptional regulator, proline utilization regulon repressor / proline dehydrogenase / delta 1-pyrroline-5-carboxylate dehydrogenase: putA.

Further reactions
  gamma-L-Glutamylputrescine => gamma-Glutamyl-gamma-aminobutyraldehyde. gamma-L-Glutamylputrescine + H2O + Oxygen <=> gamma-Glutamyl-gamma-aminobutyraldehyde + Ammonia + Hydrogen peroxide (R07415, EC 1.4.3.-). Catalysed by gamma-glutamylputrescine oxidase: STM3128.
  (S)-1-Pyrroline-5-carboxylate <=> L-Proline. L-Proline + NAD+ <=> (S)-1-Pyrroline-5-carboxylate + NADH + H+ (R01248, EC 1.5.1.2). Catalysed by pyrroline-5-carboxylate reductase: proC.
  L-Ornithine => Putrescine. L-Ornithine <=> Putrescine + CO2 (R00670, EC 4.1.1.17). Catalysed by ornithine decarboxylase: speF (STM0701), speC (STM3114).
  4-Aminobutyraldehyde => 4-Aminobutanoate. 4-Aminobutyraldehyde + NAD+ + H2O <=> 4-Aminobutanoate + NADH + H+ (R02549, EC 1.2.1.19). Catalysed by aminobutyraldehyde dehydrogenase: ydcW (STM1597).
  Putrescine => N-Acetylputrescine. Acetyl-CoA + Putrescine <=> CoA + N-Acetylputrescine (R01154, EC 2.3.1.57). Catalysed by diamine N-acetyltransferase: speG (STM1502).
  Putrescine => 4-Aminobutyraldehyde. Putrescine + 2-Oxoglutarate <=> 4-Aminobutyraldehyde + L-Glutamate (R01155, EC 2.6.1.82). Catalysed by putrescine aminotransferase: oat (STM3218).
  Creatinine => N-Methylhydantoin. Creatinine + H2O <=> N-Methylhydantoin + Ammonia (R02922, EC 3.5.4.21). Catalysed by cytosine/creatinine deaminase: STM3334.
  L-Glutamate 5-semialdehyde => L-Glutamate. L-Glutamate 5-semialdehyde + NAD+ + H2O <=> L-Glutamate + NADH + H+ (R00245, EC 1.2.1.88). Catalysed by RHH-type transcriptional regulator, proline utilization regulon repressor / proline dehydrogenase / delta 1-pyrroline-5-carboxylate dehydrogenase: putA.
  (S)-1-Pyrroline-5-carboxylate => L-Glutamate. (S)-1-Pyrroline-5-carboxylate + NAD+ + 2 H2O <=> L-Glutamate + NADH + H+ (R00707, EC 1.2.1.88). Catalysed by RHH-type transcriptional regulator, proline utilization regulon repressor / proline dehydrogenase / delta 1-pyrroline-5-carboxylate dehydrogenase: putA.
  L-1-Pyrroline-3-hydroxy-5-carboxylate => Hydroxyproline. Hydroxyproline + NAD+ <=> L-1-Pyrroline-3-hydroxy-5-carboxylate + NADH + H+ (R03291, EC 1.5.1.2). Catalysed by pyrroline-5-carboxylate reductase: proC.
  L-1-Pyrroline-3-hydroxy-5-carboxylate => Hydroxyproline. Hydroxyproline + NADP+ <=> L-1-Pyrroline-3-hydroxy-5-carboxylate + NADPH + H+ (R03293, EC 1.5.1.2). Catalysed by pyrroline-5-carboxylate reductase: proC.
  L-4-Hydroxyglutamate semialdehyde => L-erythro-4-Hydroxyglutamate. L-erythro-4-Hydroxyglutamate + NADH + H+ <=> L-4-Hydroxyglutamate semialdehyde + NAD+ + H2O (R05051, EC 1.2.1.88). Catalysed by RHH-type transcriptional regulator, proline utilization regulon repressor / proline dehydrogenase / delta 1-pyrroline-5-carboxylate dehydrogenase: putA.
  L-erythro-4-Hydroxyglutamate => (4R)-4-Hydroxy-2-oxoglutarate. L-erythro-4-Hydroxyglutamate + 2-Oxoglutarate <=> (4R)-4-Hydroxy-2-oxoglutarate + L-Glutamate (R05052, EC 2.6.1.1). Catalysed by aspartate aminotransferase: aspC (STM0998).
  L-1-Pyrroline-3-hydroxy-5-carboxylate => L-erythro-4-Hydroxyglutamate. L-1-Pyrroline-3-hydroxy-5-carboxylate + NAD+ + 2 H2O <=> L-erythro-4-Hydroxyglutamate + NADH + H+ (R04444, EC 1.2.1.88). Catalysed by RHH-type transcriptional regulator, proline utilization regulon repressor / proline dehydrogenase / delta 1-pyrroline-5-carboxylate dehydrogenase: putA.
  L-1-Pyrroline-3-hydroxy-5-carboxylate => L-erythro-4-Hydroxyglutamate. L-1-Pyrroline-3-hydroxy-5-carboxylate + NADP+ + 2 H2O <=> L-erythro-4-Hydroxyglutamate + NADPH + H+ (R04445, EC 1.2.1.88). Catalysed by RHH-type transcriptional regulator, proline utilization regulon repressor / proline dehydrogenase / delta 1-pyrroline-5-carboxylate dehydrogenase: putA.
  Peptide => L-Proline. Peptide + H2O <=> L-Proline + Peptide (R00135, EC 3.4.11.5). Catalysed by proline iminopeptidase: orf32 (STM1380).

Compounds on the reference map, across all species
Peptide; S-Adenosyl-L-methionine; Pyruvate; L-Glutamate; Glyoxylate; L-Arginine; L-Ornithine; Urea; Putrescine; L-Proline; Agmatine; Sarcosine; p-Coumaroyl-CoA; Creatine; Spermidine; 4-Aminobutanoate; Feruloyl-CoA; 5-Aminopentanoate; N-Carbamoylputrescine; L-Aspartate 4-semialdehyde; Nitric oxide; 4-Aminobutyraldehyde; Guanidinoacetate; Spermine; D-Proline; Creatinine; Homocarnosine; 1,3-Diaminopropane; 4-Guanidinobutanoate; N-Carbamoylsarcosine; 5-Amino-2-oxopentanoic acid; S-Adenosylmethioninamine; Hydroxyproline; L-Glutamate 5-semialdehyde; N-Acetyl-L-glutamate 5-semialdehyde; Nopaline; Phosphocreatine; N-Methylhydantoin; 4-Guanidinobutanal; N-Acetylputrescine; 4-Acetamidobutanoate; 4-Guanidinobutanamide; Phosphoguanidinoacetate; L-Glutamyl 5-phosphate; N2-Succinyl-L-arginine; Norspermidine; N2-Succinyl-L-ornithine; 1-Pyrroline-2-carboxylate; 5-Guanidino-2-oxopentanoate; (S)-1-Pyrroline-5-carboxylate; Octopine; L-1-Pyrroline-3-hydroxy-5-carboxylate; trans-3-Hydroxy-L-proline; N-Succinyl-L-glutamate; N-Succinyl-L-glutamate 5-semialdehyde; N(omega)-Hydroxyarginine; N4-Acetylaminobutanal; L-4-Hydroxyglutamate semialdehyde; L-Arginine phosphate; (4R)-4-Hydroxy-2-oxoglutarate; L-erythro-4-Hydroxyglutamate; Feruloylputrescine; gamma-L-Glutamylputrescine; gamma-Glutamyl-gamma-aminobutyraldehyde; 4-(L-gamma-Glutamylamino)butanoate; Carboxyspermidine; Carboxynorspermidine; p-Coumaroylputrescine; cis-3-Hydroxy-L-proline

Modules complete in this genome
  Polyamine biosynthesis, arginine => agmatine => putrescine => spermidine (M00133)
  Proline biosynthesis, glutamate => proline (M00015)
  Arginine succinyltransferase pathway, arginine => glutamate (M00879)
  Proline degradation, proline => glutamate (M00970)

Related pathways
  Citrate cycle (TCA cycle); Arginine biosynthesis; Alanine, aspartate and glutamate metabolism; Glycine, serine and threonine metabolism; Cysteine and methionine metabolism; Lysine degradation; beta-Alanine metabolism; D-Amino acid metabolism; Glutathione metabolism; Glyoxylate and dicarboxylate metabolism; Butanoate metabolism; Pantothenate and CoA biosynthesis
